Cardiolipin Biosynthesis CL(i-13:0/19:0/i-20:0/i-20:0) (PW333831)

Organism: Mus musculus
Category: Metabolic
Propagated by homology from PW247382

Summary
Cardiolipin (CL) is an important component of the inner mitochondrial membrane where it constitutes about 20% of the total lipid composition. It is essential for the optimal function of numerous enzymes that are involved in mitochondrial energy metabolism (Wikipedia). Cardiolipin biosynthesis occurs mainly in the mitochondria, but there also exists an alternative synthesis route for CDP-diacylglycerol that takes place in the endoplasmic reticulum. This second route may supplement this pathway. All membrane-localized enzymes are coloured dark green in the image. First, dihydroxyacetone phosphate (or glycerone phosphate) from glycolysis is used by the cytosolic enzyme glycerol-3-phosphate dehydrogenase [NAD(+)] to synthesize sn-glycerol 3-phosphate. Second, the mitochondrial outer membrane enzyme glycerol-3-phosphate acyltransferase esterifies an acyl-group to the sn-1 position of sn-glycerol 3-phosphate to form 1-acyl-sn-glycerol 3-phosphate (lysophosphatidic acid or LPA). Third, the enzyme 1-acyl-sn-glycerol-3-phosphate acyltransferase converts LPA into phosphatidic acid (PA or 1,2-diacyl-sn-glycerol 3-phosphate) by esterifying an acyl-group to the sn-2 position of the glycerol backbone. PA is then transferred to the inner mitochondrial membrane to continue cardiolipin synthesis. Fourth, magnesium-dependent phosphatidate cytidylyltransferase catalyzes the conversion of PA into CDP-diacylglycerol. Fifth, CDP-diacylglycerol--glycerol-3-phosphate 3-phosphatidyltransferase synthesizes phosphatidylglycerophosphate (PGP). Sixth, phosphatidylglycerophosphatase and protein-tyrosine phosphatase dephosphorylates PGP to form phosphatidylglycerol (PG). Last, cardiolipin synthase catalyzes the synthesis of cardiolipin by transferring a phosphatidyl group from a second CDP-diacylglycerol to PG. It requires a divalent metal cation cofactor.

Reactions among these elements
1. Dihydroxyacetone phosphate + NADH => Glycerol 3-phosphate + NAD; catalysed by Glycerol-3-phosphate dehydrogenase [NAD(+)], cytoplasmic (Gpd1)
2. Isotridecanoyl-CoA + Glycerol 3-phosphate => Coenzyme A + LysoPA(i-13:0/0:0); catalysed by Glycerol-3-phosphate acyltransferase

Proteins
Glycerol-3-phosphate dehydrogenase [NAD(+)], cytoplasmic (Gpd1, P13707); Glycerol-3-phosphate dehydrogenase [NAD(+)], cytoplasmic (Gpd1, Q5DTS5); 1-Acyl-sn-glycerol-3-phosphate acyltransferase epsilon (Agpat5, Q9D1E8); 1-acyl-sn-glycerol-3-phosphate acyltransferase epsilon (Agpat5, Q8CGN6); Phosphatidate cytidylyltransferase 2 (Cds2, Q99L43); Phosphatidate cytidylyltransferase 2 (Cds2, Q6NSU1); CDP-diacylglycerol--glycerol-3-phosphate 3-phosphatidyltransferase, mitochondrial (Pgs1, Q8BHF7); CDP-diacylglycerol--glycerol-3-phosphate 3-phosphatidyltransferase, mitochondrial (Pgs1, Q8R4R7); Phosphatidylglycerophosphatase and protein-tyrosine phosphatase 1 (Ptpmt1, Q66GT5); Phosphatidylglycerophosphatase and protein-tyrosine phosphatase 1 (Ptpmt1, Q9D622); Glycerol-3-phosphate acyltransferase; Cardiolipin synthase

Genes in the diagram
Gpam, Crls1

Metabolites
CDP-DG(i-20:0/i-20:0); Coenzyme A; Cytidine monophosphate; Cytidine triphosphate; Dihydroxyacetone phosphate; Glycerol 3-phosphate; Hydrogen Ion; Isotridecanoyl-CoA; LysoPA(i-13:0/0:0); NAD; NADH; Nonadecanoyl-CoA; PG(16:0/16:0); Phosphate; Pyrophosphate; Water